A KEGG organism pathway
Organism: Halobacillus halophilus (Prokaryotes > Bacteria > Bacilli > Halobacillus) (part 2 of 8)
Genes are placed on KEGG's reference pathway by orthology. The organism may not use every step.

Reaction sequence 6
9) (R)-2,3-Dihydroxy-3-methylpentanoate <=> (S)-3-Methyl-2-oxopentanoic acid. (R)-2,3-Dihydroxy-3-methylpentanoate <=> (S)-3-Methyl-2-oxopentanoic acid + H2O (R05070, EC 4.2.1.9). Catalysed by dihydroxy-acid dehydratase: ilvD.
10) (S)-3-Methyl-2-oxopentanoic acid <=> L-Isoleucine. L-Isoleucine + 2-Oxoglutarate <=> (S)-3-Methyl-2-oxopentanoic acid + L-Glutamate (R02199, EC 2.6.1.42). Catalysed by branched-chain amino acid aminotransferase: HBHAL_1811, HBHAL_2569, HBHAL_5020.

Reaction sequence 7
1) alpha-D-Glucose <=> alpha-D-Glucose 6-phosphate. ATP + alpha-D-Glucose <=> ADP + alpha-D-Glucose 6-phosphate (R01786, EC 2.7.1.2). Catalysed by glucokinase: HBHAL_3519, HBHAL_4542.
2) alpha-D-Glucose 6-phosphate <=> D-Fructose 6-phosphate (R13199, EC 5.3.1.9). Catalysed by glucose-6-phosphate isomerase: pgi (HBHAL_3883).
3) D-Fructose 6-phosphate <=> D-Fructose 1,6-bisphosphate. ATP + D-Fructose 6-phosphate <=> ADP + D-Fructose 1,6-bisphosphate (R00756, EC 2.7.1.11). Catalysed by 6-phosphofructokinase 1: pfkA1 (HBHAL_2463), pfkA2 (HBHAL_3763).
4) D-Fructose 1,6-bisphosphate <=> Glycerone phosphate + D-Glyceraldehyde 3-phosphate (R01068, EC 4.1.2.13). Catalysed by fructose-bisphosphate aldolase, class I: fdaB (HBHAL_4117); fructose-bisphosphate aldolase, class II: fbaA (HBHAL_4630).
5) Glycerone phosphate <=> D-Glyceraldehyde 3-phosphate. D-Glyceraldehyde 3-phosphate <=> Glycerone phosphate (R01015, EC 5.3.1.1). Catalysed by triosephosphate isomerase (TIM): tpiA (HBHAL_4003).
6) D-Glyceraldehyde 3-phosphate <=> 3-Phospho-D-glyceroyl phosphate. D-Glyceraldehyde 3-phosphate + Orthophosphate + NAD+ <=> 3-Phospho-D-glyceroyl phosphate + NADH + H+ (R01061, EC 1.2.1.12, 1.2.1.59). Catalysed by glyceraldehyde 3-phosphate dehydrogenase (phosphorylating): gapA (HBHAL_4005); glyceraldehyde-3-phosphate dehydrogenase (NAD(P)+) (phosphorylating): gapB (HBHAL_3749). Alternatively: D-Glyceraldehyde 3-phosphate + Orthophosphate + NADP+ <=> 3-Phospho-D-glyceroyl phosphate + NADPH + H+ (R01063, EC 1.2.1.59). Catalysed by glyceraldehyde-3-phosphate dehydrogenase (NAD(P)+) (phosphorylating): gapB.
7) 3-Phospho-D-glyceroyl phosphate <=> 3-Phospho-D-glycerate. ATP + 3-Phospho-D-glycerate <=> ADP + 3-Phospho-D-glyceroyl phosphate (R01512, EC 2.7.2.3). Catalysed by phosphoglycerate kinase: pgk (HBHAL_4004).
8) 3-Phospho-D-glycerate <=> 2-Phospho-D-glycerate. 2-Phospho-D-glycerate <=> 3-Phospho-D-glycerate (R01518, EC 5.4.2.11, 5.4.2.12). Catalysed by 2,3-bisphosphoglycerate-dependent phosphoglycerate mutase: HBHAL_3203, HBHAL_4357; 2,3-bisphosphoglycerate-independent phosphoglycerate mutase: gpmI (HBHAL_4002); 2,3-bisphosphoglycerate-dependent phosphoglycerate mutase: HBHAL_3975.
9) 2-Phospho-D-glycerate <=> Phosphoenolpyruvate. 2-Phospho-D-glycerate <=> Phosphoenolpyruvate + H2O (R00658, EC 4.2.1.11). Catalysed by enolase 1/2/3: eno (HBHAL_4001).
10) Phosphoenolpyruvate <=> Pyruvate. ATP + Pyruvate <=> ADP + Phosphoenolpyruvate (R00200, EC 2.7.1.40). Catalysed by pyruvate kinase: pykA (HBHAL_3762).

Reaction sequence 8
1) 5-Phospho-alpha-D-ribose 1-diphosphate <=> 1-(5-Phospho-D-ribosyl)-ATP. 1-(5-Phospho-D-ribosyl)-ATP + Diphosphate <=> ATP + 5-Phospho-alpha-D-ribose 1-diphosphate (R01071, EC 2.4.2.17). Catalysed by ATP phosphoribosyltransferase: hisG (HBHAL_4025); ATP phosphoribosyltransferase regulatory subunit: HBHAL_4026.
2) 1-(5-Phospho-D-ribosyl)-ATP <=> Phosphoribosyl-AMP. 1-(5-Phospho-D-ribosyl)-ATP + H2O <=> Phosphoribosyl-AMP + Diphosphate (R04035, EC 3.6.1.31). Catalysed by phosphoribosyl-AMP cyclohydrolase / phosphoribosyl-ATP pyrophosphohydrolase: hisI (HBHAL_4019).
3) Phosphoribosyl-AMP <=> 5-(5-Phospho-D-ribosylaminoformimino)-1-(5-phosphoribosyl)-imidazole-4-carboxamide. Phosphoribosyl-AMP + H2O <=> 5-(5-Phospho-D-ribosylaminoformimino)-1-(5-phosphoribosyl)-imidazole-4-carboxamide (R04037, EC 3.5.4.19). Catalysed by phosphoribosyl-AMP cyclohydrolase / phosphoribosyl-ATP pyrophosphohydrolase: hisI.
4) 5-(5-Phospho-D-ribosylaminoformimino)-1-(5-phosphoribosyl)-imidazole-4-carboxamide <=> N-(5'-Phospho-D-1'-ribulosylformimino)-5-amino-1-(5''-phospho-D-ribosyl)-4-imidazolecarboxamide (R04640, EC 5.3.1.16). Catalysed by phosphoribosylformimino-5-aminoimidazole carboxamide ribotide isomerase: hisA (HBHAL_4021).
5) N-(5'-Phospho-D-1'-ribulosylformimino)-5-amino-1-(5''-phospho-D-ribosyl)-4-imidazolecarboxamide <=> D-erythro-1-(Imidazol-4-yl)glycerol 3-phosphate. N-(5'-Phospho-D-1'-ribulosylformimino)-5-amino-1-(5''-phospho-D-ribosyl)-4-imidazolecarboxamide + L-Glutamine <=> D-erythro-1-(Imidazol-4-yl)glycerol 3-phosphate + 1-(5'-Phosphoribosyl)-5-amino-4-imidazolecarboxamide + L-Glutamate (R04558, EC 4.3.2.10). Catalysed by imidazole glycerol-phosphate synthase subunit HisF: hisF (HBHAL_4020); imidazole glycerol-phosphate synthase subunit HisH: hisH (HBHAL_4022).
6) D-erythro-1-(Imidazol-4-yl)glycerol 3-phosphate <=> 3-(Imidazol-4-yl)-2-oxopropyl phosphate. D-erythro-1-(Imidazol-4-yl)glycerol 3-phosphate <=> 3-(Imidazol-4-yl)-2-oxopropyl phosphate + H2O (R03457, EC 4.2.1.19). Catalysed by imidazoleglycerol-phosphate dehydratase: hisB (HBHAL_4023).
7) 3-(Imidazol-4-yl)-2-oxopropyl phosphate <=> L-Histidinol phosphate. L-Histidinol phosphate + 2-Oxoglutarate <=> 3-(Imidazol-4-yl)-2-oxopropyl phosphate + L-Glutamate (R03243, EC 2.6.1.9). Catalysed by histidinol-phosphate aminotransferase: HBHAL_2370, HBHAL_3276.
8) L-Histidinol phosphate <=> L-Histidinol. L-Histidinol phosphate + H2O <=> L-Histidinol + Orthophosphate (R03013, EC 3.1.3.15). Catalysed by histidinol-phosphatase (PHP family): hisJ1 (HBHAL_3796), hisJ2 (HBHAL_5133).
9) L-Histidinol <=> L-Histidinal. L-Histidinol + NAD+ <=> L-Histidinal + NADH + H+ (R03012, EC 1.1.1.23). Catalysed by histidinol dehydrogenase: hisD (HBHAL_4024).
10) L-Histidinal <=> L-Histidine. L-Histidinal + H2O + NAD+ <=> L-Histidine + NADH + H+ (R01163, EC 1.1.1.23). Catalysed by histidinol dehydrogenase: hisD.

Reaction sequence 9
1) L-Aspartate <=> 4-Phospho-L-aspartate. ATP + L-Aspartate <=> ADP + 4-Phospho-L-aspartate (R00480, EC 2.7.2.4). Catalysed by aspartate kinase: dapG1 (HBHAL_3090), dapG2 (HBHAL_3465).
2) 4-Phospho-L-aspartate <=> L-Aspartate 4-semialdehyde. L-Aspartate 4-semialdehyde + Orthophosphate + NADP+ <=> 4-Phospho-L-aspartate + NADPH + H+ (R02291, EC 1.2.1.11). Catalysed by aspartate-semialdehyde dehydrogenase: asd (HBHAL_3089).
3) L-Aspartate 4-semialdehyde <=> (2S,4S)-4-Hydroxy-2,3,4,5-tetrahydrodipicolinate. L-Aspartate 4-semialdehyde + Pyruvate <=> (2S,4S)-4-Hydroxy-2,3,4,5-tetrahydrodipicolinate + H2O (R10147, EC 4.3.3.7). Catalysed by 4-hydroxy-tetrahydrodipicolinate synthase: dapA1 (HBHAL_2387), dapA2 (HBHAL_3091), dapA3 (HBHAL_5017).
4) (2S,4S)-4-Hydroxy-2,3,4,5-tetrahydrodipicolinate <=> 2,3,4,5-Tetrahydrodipicolinate. 2,3,4,5-Tetrahydrodipicolinate + NAD+ + H2O <=> (2S,4S)-4-Hydroxy-2,3,4,5-tetrahydrodipicolinate + NADH + H+ (R04198, EC 1.17.1.8). Catalysed by 4-hydroxy-tetrahydrodipicolinate reductase: HBHAL_3261. Alternatively: 2,3,4,5-Tetrahydrodipicolinate + NADP+ + H2O <=> (2S,4S)-4-Hydroxy-2,3,4,5-tetrahydrodipicolinate + NADPH + H+ (R04199, EC 1.17.1.8). Catalysed by 4-hydroxy-tetrahydrodipicolinate reductase: HBHAL_3261.
5) 2,3,4,5-Tetrahydrodipicolinate <=> N-Acetyl-L-2-amino-6-oxopimelate. 2,3,4,5-Tetrahydrodipicolinate + Acetyl-CoA + H2O <=> N-Acetyl-L-2-amino-6-oxopimelate + CoA (R04364, EC 2.3.1.89). Catalysed by tetrahydrodipicolinate N-acetyltransferase: HBHAL_2790.
6) N-Acetyl-L-2-amino-6-oxopimelate <=> N6-Acetyl-LL-2,6-diaminoheptanedioate. N6-Acetyl-LL-2,6-diaminoheptanedioate + 2-Oxoglutarate <=> N-Acetyl-L-2-amino-6-oxopimelate + L-Glutamate (R04467, EC 2.6.1.-). Catalysed by aminotransferase: HBHAL_2774.
7) N6-Acetyl-LL-2,6-diaminoheptanedioate <=> LL-2,6-Diaminoheptanedioate. N6-Acetyl-LL-2,6-diaminoheptanedioate + H2O <=> Acetate + LL-2,6-Diaminoheptanedioate (R02733, EC 3.5.1.47). Catalysed by N-acetyldiaminopimelate deacetylase: HBHAL_2791.
8) LL-2,6-Diaminoheptanedioate <=> meso-2,6-Diaminoheptanedioate (R02735, EC 5.1.1.7). Catalysed by diaminopimelate epimerase: dapF (HBHAL_2627).
9) meso-2,6-Diaminoheptanedioate <=> L-Lysine. meso-2,6-Diaminoheptanedioate <=> L-Lysine + CO2 (R00451, EC 4.1.1.20). Catalysed by diaminopimelate decarboxylase: lysA (HBHAL_3343).

Reaction sequence 10
1) GTP <=> 2,5-Diamino-6-(5-phospho-D-ribosylamino)pyrimidin-4(3H)-one. GTP + 4 H2O <=> Formate + 2,5-Diamino-6-(5-phospho-D-ribosylamino)pyrimidin-4(3H)-one + 2 Orthophosphate (R00425, EC 3.5.4.25). Catalysed by 3,4-dihydroxy 2-butanone 4-phosphate synthase / GTP cyclohydrolase II: ribA (HBHAL_4679).
2) 2,5-Diamino-6-(5-phospho-D-ribosylamino)pyrimidin-4(3H)-one <=> 5-Amino-6-(5'-phosphoribosylamino)uracil. 2,5-Diamino-6-(5-phospho-D-ribosylamino)pyrimidin-4(3H)-one + H2O <=> 5-Amino-6-(5'-phosphoribosylamino)uracil + Ammonia (R03459, EC 3.5.4.26). Catalysed by diaminohydroxyphosphoribosylaminopyrimidine deaminase / 5-amino-6-(5-phosphoribosylamino)uracil reductase: HBHAL_4681.
3) 5-Amino-6-(5'-phosphoribosylamino)uracil <=> 5-Amino-6-(5'-phospho-D-ribitylamino)uracil. 5-Amino-6-(5'-phospho-D-ribitylamino)uracil + NADP+ <=> 5-Amino-6-(5'-phosphoribosylamino)uracil + NADPH + H+ (R03458, EC 1.1.1.193). Catalysed by diaminohydroxyphosphoribosylaminopyrimidine deaminase / 5-amino-6-(5-phosphoribosylamino)uracil reductase: HBHAL_4681.
4) 5-Amino-6-(5'-phospho-D-ribitylamino)uracil <=> 5-Amino-6-(1-D-ribitylamino)uracil. 5-Amino-6-(5'-phospho-D-ribitylamino)uracil + H2O <=> 5-Amino-6-(1-D-ribitylamino)uracil + Orthophosphate (R07280, EC 3.1.3.104). Catalysed by 5-amino-6-(5-phospho-D-ribitylamino)uracil phosphatase: HBHAL_2283, ycsE (HBHAL_4940).
5) New starting compound: D-Ribulose 5-phosphate <=> L-3,4-Dihydroxybutan-2-one 4-phosphate. D-Ribulose 5-phosphate <=> L-3,4-Dihydroxybutan-2-one 4-phosphate + Formate (R07281, EC 4.1.99.12). Catalysed by 3,4-dihydroxy 2-butanone 4-phosphate synthase / GTP cyclohydrolase II: ribA.
6) 5-Amino-6-(1-D-ribitylamino)uracil + L-3,4-Dihydroxybutan-2-one 4-phosphate <=> 6,7-Dimethyl-8-(D-ribityl)lumazine. 5-Amino-6-(1-D-ribitylamino)uracil + L-3,4-Dihydroxybutan-2-one 4-phosphate <=> 6,7-Dimethyl-8-(D-ribityl)lumazine + 2 H2O + Orthophosphate (R04457, EC 2.5.1.78). Catalysed by 6,7-dimethyl-8-ribityllumazine synthase: ribH (HBHAL_4678).
7) 6,7-Dimethyl-8-(D-ribityl)lumazine <=> Riboflavin. 2 6,7-Dimethyl-8-(D-ribityl)lumazine <=> Riboflavin + 5-Amino-6-(1-D-ribitylamino)uracil (R00066, EC 2.5.1.9). Catalysed by riboflavin synthase: ribE (HBHAL_4680).
8) Riboflavin <=> FMN. ATP + Riboflavin <=> ADP + FMN (R00549, EC 2.7.1.26). Catalysed by riboflavin kinase / FMN adenylyltransferase: HBHAL_1206, HBHAL_2386, HBHAL_3082.
9) FMN <=> FAD. ATP + FMN <=> Diphosphate + FAD (R00161, EC 2.7.7.2). Catalysed by riboflavin kinase / FMN adenylyltransferase: HBHAL_1206, HBHAL_2386, HBHAL_3082.

Reaction sequence 11
1) Oxaloacetate <=> Phosphoenolpyruvate. ATP + Oxaloacetate <=> ADP + Phosphoenolpyruvate + CO2 (R00341, EC 4.1.1.49). Catalysed by phosphoenolpyruvate carboxykinase (ATP): pckA (HBHAL_3855).
2) Phosphoenolpyruvate <=> 2-Phospho-D-glycerate. Reaction R00658 (eno), as in step 9 of reaction sequence 7.
3) 2-Phospho-D-glycerate <=> 3-Phospho-D-glycerate. Reaction R01518 (HBHAL_3203, HBHAL_4357, gpmI, HBHAL_3975), as in step 8 of reaction sequence 7.
4) 3-Phospho-D-glycerate <=> 3-Phospho-D-glyceroyl phosphate. Reaction R01512 (pgk), as in step 7 of reaction sequence 7.
5) 3-Phospho-D-glyceroyl phosphate <=> D-Glyceraldehyde 3-phosphate. Reaction R01061 (gapA, gapB), as in step 6 of reaction sequence 7. Alternatively: Reaction R01063 (gapB), as in step 6 of reaction sequence 7.
6) D-Glyceraldehyde 3-phosphate <=> Glycerone phosphate. Reaction R01015 (tpiA), as in step 5 of reaction sequence 7.
7) Glycerone phosphate + D-Glyceraldehyde 3-phosphate <=> D-Fructose 1,6-bisphosphate. Reaction R01068 (fdaB, fbaA), as in step 4 of reaction sequence 7.
8) D-Fructose 1,6-bisphosphate <=> D-Fructose 6-phosphate. D-Fructose 1,6-bisphosphate + H2O <=> D-Fructose 6-phosphate + Orthophosphate (R00762, EC 3.1.3.11). Catalysed by fructose-1,6-bisphosphatase II: fbp2 (HBHAL_3915); fructose-1,6-bisphosphatase III: fbp1 (HBHAL_2602).

Reaction sequence 12
1) Chorismate <=> Isochorismate (R01717, EC 5.4.4.2). Catalysed by menaquinone-specific isochorismate synthase: menF (HBHAL_3864).
2) Isochorismate <=> 2-Succinyl-5-enolpyruvyl-6-hydroxy-3-cyclohexene-1-carboxylate. Isochorismate + 2-Oxoglutarate <=> 2-Succinyl-5-enolpyruvyl-6-hydroxy-3-cyclohexene-1-carboxylate + CO2 (R08165, EC 2.2.1.9). Catalysed by 2-succinyl-5-enolpyruvyl-6-hydroxy-3-cyclohexene-1-carboxylate synthase: HBHAL_3863.
3) 2-Succinyl-5-enolpyruvyl-6-hydroxy-3-cyclohexene-1-carboxylate <=> (1R,6R)-6-Hydroxy-2-succinylcyclohexa-2,4-diene-1-carboxylate. 2-Succinyl-5-enolpyruvyl-6-hydroxy-3-cyclohexene-1-carboxylate <=> (1R,6R)-6-Hydroxy-2-succinylcyclohexa-2,4-diene-1-carboxylate + Pyruvate (R08166, EC 4.2.99.20). Catalysed by 2-succinyl-6-hydroxy-2,4-cyclohexadiene-1-carboxylate synthase: menH (HBHAL_3862).
4) (1R,6R)-6-Hydroxy-2-succinylcyclohexa-2,4-diene-1-carboxylate <=> 2-Succinylbenzoate. 2-Succinylbenzoate + H2O <=> (1R,6R)-6-Hydroxy-2-succinylcyclohexa-2,4-diene-1-carboxylate (R04031, EC 4.2.1.113). Catalysed by o-succinylbenzoate synthase: menC (HBHAL_3859).
5) 2-Succinylbenzoate <=> 2-Succinylbenzoyl-CoA. ATP + 2-Succinylbenzoate + CoA <=> AMP + Diphosphate + 2-Succinylbenzoyl-CoA (R04030, EC 6.2.1.26). Catalysed by o-succinylbenzoate---CoA ligase: menE (HBHAL_3860).
6) 2-Succinylbenzoyl-CoA <=> 1,4-Dihydroxy-2-naphthoyl-CoA. 2-Succinylbenzoyl-CoA <=> 1,4-Dihydroxy-2-naphthoyl-CoA + H2O (R07263, EC 4.1.3.36). Catalysed by naphthoate synthase: menB (HBHAL_3861).
7) 1,4-Dihydroxy-2-naphthoyl-CoA <=> 1,4-Dihydroxy-2-naphthoate. 1,4-Dihydroxy-2-naphthoyl-CoA + H2O <=> 1,4-Dihydroxy-2-naphthoate + CoA (R07262, EC 3.1.2.28). Catalysed by 1,4-dihydroxy-2-naphthoyl-CoA hydrolase: yuxO (HBHAL_3867).
8) 1,4-Dihydroxy-2-naphthoate + all-trans-Polyprenyl diphosphate <=> Demethylmenaquinol. all-trans-Polyprenyl diphosphate + 1,4-Dihydroxy-2-naphthoate <=> Demethylmenaquinol + Diphosphate + CO2 (R10757, EC 2.5.1.74). Catalysed by 1,4-dihydroxy-2-naphthoate polyprenyltransferase: HBHAL_3866, HBHAL_4163.
9) Demethylmenaquinol <=> Menaquinol. Demethylmenaquinol + S-Adenosyl-L-methionine <=> Menaquinol + S-Adenosyl-L-homocysteine (R09736, EC 2.1.1.163). Catalysed by demethylmenaquinone methyltransferase / 2-methoxy-6-polyprenyl-1,4-benzoquinol methylase: HBHAL_3283.

Reaction sequence 13
1) D-Glyceraldehyde 3-phosphate + Pyruvate <=> 1-Deoxy-D-xylulose 5-phosphate. Pyruvate + D-Glyceraldehyde 3-phosphate <=> 1-Deoxy-D-xylulose 5-phosphate + CO2 (R05636, EC 2.2.1.7). Catalysed by 1-deoxy-D-xylulose-5-phosphate synthase: dxs (HBHAL_3471).
2) 1-Deoxy-D-xylulose 5-phosphate <=> 2-C-Methyl-D-erythritol 4-phosphate. 2-C-Methyl-D-erythritol 4-phosphate + NADP+ <=> 1-Deoxy-D-xylulose 5-phosphate + NADPH + H+ (R05688, EC 1.1.1.267). Catalysed by 1-deoxy-D-xylulose-5-phosphate reductoisomerase: dxr (HBHAL_3070).
3) 2-C-Methyl-D-erythritol 4-phosphate <=> 4-(Cytidine 5'-diphospho)-2-C-methyl-D-erythritol. 2-C-Methyl-D-erythritol 4-phosphate + CTP <=> 4-(Cytidine 5'-diphospho)-2-C-methyl-D-erythritol + Diphosphate (R05633, EC 2.7.7.60). Catalysed by 2-C-methyl-D-erythritol 4-phosphate cytidylyltransferase / 2-C-methyl-D-erythritol 2,4-cyclodiphosphate synthase: ispD (HBHAL_1106).
4) 4-(Cytidine 5'-diphospho)-2-C-methyl-D-erythritol <=> 2-Phospho-4-(cytidine 5'-diphospho)-2-C-methyl-D-erythritol. 4-(Cytidine 5'-diphospho)-2-C-methyl-D-erythritol + ATP <=> 2-Phospho-4-(cytidine 5'-diphospho)-2-C-methyl-D-erythritol + ADP (R05634, EC 2.7.1.148). Catalysed by 4-diphosphocytidyl-2-C-methyl-D-erythritol kinase: ispE (HBHAL_1062).
5) 2-Phospho-4-(cytidine 5'-diphospho)-2-C-methyl-D-erythritol <=> 2-C-Methyl-D-erythritol 2,4-cyclodiphosphate. 2-Phospho-4-(cytidine 5'-diphospho)-2-C-methyl-D-erythritol <=> 2-C-Methyl-D-erythritol 2,4-cyclodiphosphate + CMP (R05637, EC 4.6.1.12). Catalysed by 2-C-methyl-D-erythritol 4-phosphate cytidylyltransferase / 2-C-methyl-D-erythritol 2,4-cyclodiphosphate synthase: ispD.
6) 2-C-Methyl-D-erythritol 2,4-cyclodiphosphate <=> 1-Hydroxy-2-methyl-2-butenyl 4-diphosphate. 2-C-Methyl-D-erythritol 2,4-cyclodiphosphate + 2 Reduced ferredoxin <=> 1-Hydroxy-2-methyl-2-butenyl 4-diphosphate + H2O + 2 Oxidized ferredoxin (R08689, EC 1.17.7.1). Catalysed by (E)-4-hydroxy-3-methylbut-2-enyl-diphosphate synthase: ispG (HBHAL_3538). Alternatively: 1-Hydroxy-2-methyl-2-butenyl 4-diphosphate + H2O + Oxidized flavodoxin <=> 2-C-Methyl-D-erythritol 2,4-cyclodiphosphate + Reduced flavodoxin (R10859, EC 1.17.7.3). Catalysed by (E)-4-hydroxy-3-methylbut-2-enyl-diphosphate synthase: ispG.
7) 1-Hydroxy-2-methyl-2-butenyl 4-diphosphate <=> Isopentenyl diphosphate. 1-Hydroxy-2-methyl-2-butenyl 4-diphosphate + 2 Reduced ferredoxin + 2 H+ <=> Isopentenyl diphosphate + 2 Oxidized ferredoxin + H2O (R05884, EC 1.17.7.4). Catalysed by 4-hydroxy-3-methylbut-2-en-1-yl diphosphate reductase: HBHAL_3543.
8) Isopentenyl diphosphate <=> Dimethylallyl diphosphate (R01123, EC 5.3.3.2). Catalysed by isopentenyl-diphosphate Delta-isomerase: fni (HBHAL_3297).

Reaction sequence 14
1) L-Glutamyl-tRNA(Glu) <=> (S)-4-Amino-5-oxopentanoate. L-Glutamyl-tRNA(Glu) + NADPH + H+ <=> (S)-4-Amino-5-oxopentanoate + tRNA(Glu) + NADP+ (R04109, EC 1.2.1.70). Catalysed by glutamyl-tRNA reductase: hemA (HBHAL_3681).
2) (S)-4-Amino-5-oxopentanoate <=> 5-Aminolevulinate. 5-Aminolevulinate <=> (S)-4-Amino-5-oxopentanoate (R02272, EC 5.4.3.8). Catalysed by glutamate-1-semialdehyde 2,1-aminomutase: hemL (HBHAL_1081), HBHAL_2063, HBHAL_3676.
3) 5-Aminolevulinate <=> Porphobilinogen. 2 5-Aminolevulinate <=> Porphobilinogen + 2 H2O (R00036, EC 4.2.1.24). Catalysed by porphobilinogen synthase: hemB (HBHAL_3677).
4) Porphobilinogen <=> Hydroxymethylbilane. 4 Porphobilinogen + H2O <=> Hydroxymethylbilane + 4 Ammonia (R00084, EC 2.5.1.61). Catalysed by hydroxymethylbilane synthase: hemC (HBHAL_3679).
5) Hydroxymethylbilane <=> Uroporphyrinogen III. Hydroxymethylbilane <=> Uroporphyrinogen III + H2O (R03165, EC 4.2.1.75). Catalysed by uroporphyrinogen-III synthase: HBHAL_2681, hemD (HBHAL_3678).
6) Uroporphyrinogen III <=> Coproporphyrinogen III. Uroporphyrinogen III <=> Coproporphyrinogen III + 4 CO2 (R03197, EC 4.1.1.37). Catalysed by uroporphyrinogen decarboxylase: HBHAL_2229.
7) Coproporphyrinogen III <=> Coproporphyrin III. Coproporphyrinogen III + 3 Oxygen <=> Coproporphyrin III + 3 Hydrogen peroxide (R04178, EC 1.3.3.15). Catalysed by protoporphyrinogen/coproporphyrinogen III oxidase: HBHAL_2231.
8) Coproporphyrin III <=> Fe-coproporphyrin III. Fe-coproporphyrin III + 2 H+ <=> Coproporphyrin III + Fe2+ (R11329, EC 4.99.1.9). Catalysed by protoporphyrin/coproporphyrin ferrochelatase: hemH (HBHAL_2230).
9) Fe-coproporphyrin III <=> Heme. Fe-coproporphyrin III + 2 Hydrogen peroxide <=> Heme + 2 CO2 + 4 H2O (R11522, EC 1.3.98.5). Catalysed by hydrogen peroxide-dependent heme synthase: HBHAL_4659.

Reaction sequence 15
1) ADP <=> dADP. dADP + Thioredoxin disulfide + H2O <=> Thioredoxin + ADP (R02017, EC 1.17.4.1). Catalysed by ribonucleoside-diphosphate reductase alpha chain: nrdA (HBHAL_1321), HBHAL_3498, HBHAL_3499; ribonucleoside-diphosphate reductase beta chain: nrdB (HBHAL_1320).
2) dADP <=> dATP. ATP + dADP <=> ADP + dATP (R01137, EC 2.7.4.6). Catalysed by nucleoside-diphosphate kinase: ndk (HBHAL_3281).
3) New starting compound: GDP <=> dGDP. dGDP + Thioredoxin disulfide + H2O <=> GDP + Thioredoxin (R02019, EC 1.17.4.1). Catalysed by ribonucleoside-diphosphate reductase alpha chain: nrdA, HBHAL_3498, HBHAL_3499; ribonucleoside-diphosphate reductase beta chain: nrdB.
4) dGDP <=> dGTP. ATP + dGDP <=> ADP + dGTP (R01857, EC 2.7.4.6). Catalysed by nucleoside-diphosphate kinase: ndk.
5) New starting compound: CDP <=> dCDP. dCDP + Thioredoxin disulfide + H2O <=> Thioredoxin + CDP (R02024, EC 1.17.4.1). Catalysed by ribonucleoside-diphosphate reductase alpha chain: nrdA, HBHAL_3498, HBHAL_3499; ribonucleoside-diphosphate reductase beta chain: nrdB.
6) dCDP <=> dCTP. ATP + dCDP <=> ADP + dCTP (R02326, EC 2.7.4.6). Catalysed by nucleoside-diphosphate kinase: ndk.
7) New starting compound: UDP <=> dUDP. dUDP + Thioredoxin disulfide + H2O <=> Thioredoxin + UDP (R02018, EC 1.17.4.1). Catalysed by ribonucleoside-diphosphate reductase alpha chain: nrdA, HBHAL_3498, HBHAL_3499; ribonucleoside-diphosphate reductase beta chain: nrdB.
8) dUDP <=> dUTP. ATP + dUDP <=> ADP + dUTP (R02331, EC 2.7.4.6). Catalysed by nucleoside-diphosphate kinase: ndk.

Reaction sequence 16
1) L-Glutamyl-tRNA(Glu) <=> (S)-4-Amino-5-oxopentanoate. Reaction R04109 (hemA), as in step 1 of reaction sequence 14.
2) (S)-4-Amino-5-oxopentanoate <=> 5-Aminolevulinate. Reaction R02272 (hemL, HBHAL_2063, HBHAL_3676), as in step 2 of reaction sequence 14.
3) 5-Aminolevulinate <=> Porphobilinogen. Reaction R00036 (hemB), as in step 3 of reaction sequence 14.
4) Porphobilinogen <=> Hydroxymethylbilane. Reaction R00084 (hemC), as in step 4 of reaction sequence 14.
5) Hydroxymethylbilane <=> Uroporphyrinogen III. Reaction R03165 (HBHAL_2681, hemD), as in step 5 of reaction sequence 14.
6) Uroporphyrinogen III <=> Precorrin 2. 2 S-Adenosyl-L-methionine + Uroporphyrinogen III <=> 2 S-Adenosyl-L-homocysteine + Precorrin 2 (R03194, EC 2.1.1.107). Catalysed by uroporphyrin-III C-methyltransferase: cobA (HBHAL_2678).
7) Precorrin 2 <=> Sirohydrochlorin. Precorrin 2 + NAD+ <=> Sirohydrochlorin + NADH + H+ (R03947, EC 1.3.1.76). Catalysed by precorrin-2 dehydrogenase: sirC (HBHAL_2680).
8) Sirohydrochlorin <=> Siroheme. Siroheme + 2 H+ <=> Fe2+ + Sirohydrochlorin (R02864, EC 4.99.1.4). Catalysed by sirohydrochlorin ferrochelatase: sirB (HBHAL_2679).

Reaction sequence 17
1) GTP <=> Formamidopyrimidine nucleoside triphosphate. Reaction R00428 (yciA), as in step 1 of reaction sequence 4.
2) Formamidopyrimidine nucleoside triphosphate <=> 2,5-Diaminopyrimidine nucleoside triphosphate. Reaction R05046 (yciA), as in step 2 of reaction sequence 4.
3) 2,5-Diaminopyrimidine nucleoside triphosphate <=> 2,5-Diamino-6-(5'-triphosphoryl-3',4'-trihydroxy-2'-oxopentyl)-amino-4-oxopyrimidine. Reaction R05048 (yciA), as in step 3 of reaction sequence 4.
4) 2,5-Diamino-6-(5'-triphosphoryl-3',4'-trihydroxy-2'-oxopentyl)-amino-4-oxopyrimidine <=> 7,8-Dihydroneopterin 3'-triphosphate. Reaction R04639 (yciA), as in step 4 of reaction sequence 4.
5) 7,8-Dihydroneopterin 3'-triphosphate <=> 6-Carboxy-5,6,7,8-tetrahydropterin. 7,8-Dihydroneopterin 3'-triphosphate + H2O <=> 6-Carboxy-5,6,7,8-tetrahydropterin + Acetaldehyde + Triphosphate (R09959, EC 4.1.2.50). Catalysed by 6-pyruvoyltetrahydropterin/6-carboxytetrahydropterin synthase: ygcM (HBHAL_2009).
6) 6-Carboxy-5,6,7,8-tetrahydropterin <=> 7-Carboxy-7-carbaguanine. 6-Carboxy-5,6,7,8-tetrahydropterin <=> 7-Carboxy-7-carbaguanine + Ammonia (R10002, EC 4.3.99.3). Catalysed by 7-carboxy-7-deazaguanine synthase: queE (HBHAL_2008).
7) 7-Carboxy-7-carbaguanine <=> 7-Cyano-7-carbaguanine. 2 ATP + Ammonia + 7-Carboxy-7-carbaguanine <=> 2 AMP + 2 Diphosphate + 7-Cyano-7-carbaguanine (R09978, EC 6.3.4.20). Catalysed by 7-cyano-7-deazaguanine synthase: queC (HBHAL_2010).
8) 7-Cyano-7-carbaguanine <=> 7-Aminomethyl-7-carbaguanine. 7-Aminomethyl-7-carbaguanine + 2 NADP+ <=> 7-Cyano-7-carbaguanine + 2 NADPH + 2 H+ (R07605, EC 1.7.1.13). Catalysed by 7-cyano-7-deazaguanine reductase: HBHAL_1027.

Reaction sequence 18
1) Phosphoenolpyruvate + D-Erythrose 4-phosphate <=> 2-Dehydro-3-deoxy-D-arabino-heptonate 7-phosphate. Phosphoenolpyruvate + D-Erythrose 4-phosphate + H2O <=> 2-Dehydro-3-deoxy-D-arabino-heptonate 7-phosphate + Orthophosphate (R01826, EC 2.5.1.54). Catalysed by 3-deoxy-7-phosphoheptulonate synthase / chorismate mutase: aroG (HBHAL_3811).
2) 2-Dehydro-3-deoxy-D-arabino-heptonate 7-phosphate <=> 3-Dehydroquinate. 2-Dehydro-3-deoxy-D-arabino-heptonate 7-phosphate <=> 3-Dehydroquinate + Orthophosphate (R03083, EC 4.2.3.4). Catalysed by 3-dehydroquinate synthase: aroB (HBHAL_3278).
3) 3-Dehydroquinate <=> 3-Dehydroshikimate. 3-Dehydroquinate <=> 3-Dehydroshikimate + H2O (R03084, EC 4.2.1.10). Catalysed by 3-dehydroquinate dehydratase II: aroQ (HBHAL_3493).
4) 3-Dehydroshikimate <=> Shikimate. Shikimate + NADP+ <=> 3-Dehydroshikimate + NADPH + H+ (R02413, EC 1.1.1.25). Catalysed by shikimate dehydrogenase: aroE (HBHAL_3593).
5) Shikimate <=> Shikimate 3-phosphate. ATP + Shikimate <=> ADP + Shikimate 3-phosphate (R02412, EC 2.7.1.71). Catalysed by shikimate kinase: aroK (HBHAL_3507).
6) Shikimate 3-phosphate <=> 5-O-(1-Carboxyvinyl)-3-phosphoshikimate. Phosphoenolpyruvate + Shikimate 3-phosphate <=> Orthophosphate + 5-O-(1-Carboxyvinyl)-3-phosphoshikimate (R03460, EC 2.5.1.19). Catalysed by 3-phosphoshikimate 1-carboxyvinyltransferase: aroA (HBHAL_3274).
7) 5-O-(1-Carboxyvinyl)-3-phosphoshikimate <=> Chorismate. 5-O-(1-Carboxyvinyl)-3-phosphoshikimate <=> Chorismate + Orthophosphate (R01714, EC 4.2.3.5). Catalysed by chorismate synthase: aroF (HBHAL_3279).

Reaction sequence 19
1) D-Fructose 6-phosphate <=> D-Glucosamine 6-phosphate. L-Glutamine + D-Fructose 6-phosphate <=> L-Glutamate + D-Glucosamine 6-phosphate (R00768, EC 2.6.1.16). Catalysed by glutamine---fructose-6-phosphate transaminase (isomerizing): HBHAL_1183.
2) D-Glucosamine 6-phosphate <=> alpha-D-Glucosamine 1-phosphate. alpha-D-Glucosamine 1-phosphate <=> D-Glucosamine 6-phosphate (R02060, EC 5.4.2.10). Catalysed by phosphoglucosamine mutase: glmM (HBHAL_1182).
3) alpha-D-Glucosamine 1-phosphate <=> N-Acetyl-alpha-D-glucosamine 1-phosphate. Acetyl-CoA + alpha-D-Glucosamine 1-phosphate <=> CoA + N-Acetyl-alpha-D-glucosamine 1-phosphate (R05332, EC 2.3.1.157). Catalysed by bifunctional UDP-N-acetylglucosamine pyrophosphorylase / glucosamine-1-phosphate N-acetyltransferase: gcaD (HBHAL_1065).
4) N-Acetyl-alpha-D-glucosamine 1-phosphate <=> UDP-N-acetyl-alpha-D-glucosamine. UTP + N-Acetyl-alpha-D-glucosamine 1-phosphate <=> Diphosphate + UDP-N-acetyl-alpha-D-glucosamine (R00416, EC 2.7.7.23). Catalysed by bifunctional UDP-N-acetylglucosamine pyrophosphorylase / glucosamine-1-phosphate N-acetyltransferase: gcaD.
5) UDP-N-acetyl-alpha-D-glucosamine <=> UDP-N-acetyl-3-(1-carboxyvinyl)-D-glucosamine. Phosphoenolpyruvate + UDP-N-acetyl-alpha-D-glucosamine <=> UDP-N-acetyl-3-(1-carboxyvinyl)-D-glucosamine + Orthophosphate (R00660, EC 2.5.1.7). Catalysed by UDP-N-acetylglucosamine 1-carboxyvinyltransferase: murA1 (HBHAL_4592), murA2 (HBHAL_4628).
6) UDP-N-acetyl-3-(1-carboxyvinyl)-D-glucosamine <=> UDP-N-acetylmuramate. UDP-N-acetylmuramate + NAD+ <=> UDP-N-acetyl-3-(1-carboxyvinyl)-D-glucosamine + NADH + H+ (R03191, EC 1.3.1.98). Catalysed by UDP-N-acetylmuramate dehydrogenase: HBHAL_3977. Alternatively: UDP-N-acetylmuramate + NADP+ <=> UDP-N-acetyl-3-(1-carboxyvinyl)-D-glucosamine + NADPH + H+ (R03192, EC 1.3.1.98). Catalysed by UDP-N-acetylmuramate dehydrogenase: HBHAL_3977.

Reaction sequence 20
1) L-Glutamate <=> N-Acetyl-L-glutamate. Acetyl-CoA + L-Glutamate <=> CoA + N-Acetyl-L-glutamate (R00259, EC 2.3.1.1). Catalysed by glutamate N-acetyltransferase / amino-acid N-acetyltransferase: argJ (HBHAL_4890).
2) N-Acetyl-L-glutamate <=> N-Acetyl-L-glutamate 5-phosphate. ATP + N-Acetyl-L-glutamate <=> ADP + N-Acetyl-L-glutamate 5-phosphate (R02649, EC 2.7.2.8). Catalysed by acetylglutamate kinase: argB (HBHAL_4889).

This pathway is Metabolic pathways - Halobacillus halophilus.
KEGG pathway hhd01100
